Alanine, aspartate and glutamate metabolism in Bacteroides eggerthii (metagenomic species pangenome msp_0036)
Subsystem of Gut microbiome atlas model msp_0036, a genome-scale metabolic model of Bacteroides eggerthii (metagenomic species pangenome msp_0036). It holds 22 reactions.
The model file names no subsystems; reactions are grouped by the subsystem or pathway that their identifiers have in BiGG, VMH, KEGG or MetaCyc, so a group may be only a fragment of its pathway.

- H2O + 2-Oxoglutaramate → NH3 + 2-Oxoglutarate in the cytosol. 2-Oxoglutaramate amidohydrolase (EC 3.5.1.3), no gene assigned.
- NADPH + 2-Oxoglutarate + L-Glutamine + H+ → NADP + 2 L-Glutamate in the cytosol. L-Glutamate:NADP+ oxidoreductase (transaminating) (EC 1.4.1.13), no gene assigned.
- ATP + NH3 + L-Glutamate → ADP + Phosphate + L-Glutamine + H+ in the cytosol. L-Glutamate:ammonia ligase (ADP-forming) (EC 6.3.1.2), no gene assigned.
- H2O + L-Glutamine → NH3 + L-Glutamate in the cytosol. L-Glutamine amidohydrolase (EC 3.5.1.2, 3.5.1.38, 6.3.5.5), no gene assigned.
- L-Glutamate + H+ → CO2 + GABA in the cytosol. L-Glutamate 1-carboxy-lyase (EC 4.1.1.15, 4.1.1.19), no gene assigned.
- 2-Oxoglutarate + GABA ⇌ L-Glutamate + 4-Oxobutanoate in the cytosol. 4-Aminobutanoate:2-oxoglutarate aminotransferase (EC 2.6.1.19), no gene assigned.
- 2-Oxoglutarate + L-Aspartate ⇌ L-Glutamate + Oxaloacetate in the cytosol. L-Aspartate:2-oxoglutarate aminotransferase (EC 2.6.1.1), no gene assigned.
- H2O + NAD + 4-Oxobutanoate → NADH + Succinate + 2 H+ in the cytosol. Succinate-semialdehyde:NAD+ oxidoreductase (EC 1.2.1.16, 1.2.1.24), no gene assigned.
- H2O + NADP + 4-Oxobutanoate → NADPH + Succinate + 2 H+ in the cytosol. Succinate-semialdehyde:NADP+ oxidoreductase (EC 1.2.1.16), no gene assigned.
- H2O + ATP + L-Aspartate + L-Glutamine → PPi + AMP + L-Glutamate + L-Asparagine in the cytosol. L-aspartate:L-glutamine amido-ligase (AMP-forming) (EC 6.3.5.4), no gene assigned.
- H2O + L-Asparagine → NH3 + L-Aspartate in the cytosol. L-Asparagine amidohydrolase (EC 3.5.1.1, 3.5.1.38), no gene assigned.
- H2O + O2 + L-Aspartate → NH3 + H2O2 + Oxaloacetate in the cytosol. L-Aspartic acid:oxygen oxidoreductase (deaminating) (EC 1.4.3.2, 1.4.3.16), no gene assigned.
- L-Aspartate + H+ → CO2 + L-Alanine in the cytosol. L-Aspartate 4-carboxy-lyase (EC 4.1.1.12), no gene assigned.
- L-Alanine + Glyoxalate ⇌ Pyruvate + Glycine in the cytosol. L-Alanine:glyoxylate aminotransferase (EC 2.6.1.44), no gene assigned.
- NADH + NH3 + Pyruvate + H+ → H2O + NAD + L-Alanine in the cytosol. L-Alanine:NAD+ oxidoreductase (deaminating) (EC 1.4.1.1), no gene assigned.
- ATP + NH3 + L-Aspartate → PPi + AMP + L-Asparagine in the cytosol. L-Aspartate:ammonia ligase (AMP-forming) (EC 6.3.1.1), no gene assigned.
- L-Aspartate → NH3 + Fumarate in the cytosol. L-Aspartate ammonia-lyase (EC 3.5.1.38, 4.3.1.1), no gene assigned.
- ATP + L-Aspartate + Citrulline ⇌ PPi + AMP + L-Argininosuccinate in the cytosol. L-Citrulline:L-aspartate ligase (AMP-forming) (EC 6.3.4.5), no gene assigned.
- L-Argininosuccinate → L-Arginine + Fumarate in the cytosol. N-(L-Argininosuccinate) arginie-lyase (EC 4.3.2.1), no gene assigned.
- L-Glutamine + D-fructose-6-phosphate → L-Glutamate + D-Glucosamine phosphate in the cytosol. L-Glutamine:D-fructose-6-phosphate aminotransferase (hexose (EC 2.6.1.16), no gene assigned.
- NADPH + NH3 + 2-Oxoglutarate + H+ → H2O + NADP + L-Glutamate in the cytosol. L-Glutamate:NADP+ oxidoreductase (deaminating) (EC 1.4.1.3, 1.4.1.4), no gene assigned.
- H2O + 2-Oxosuccinamate → NH3 + Oxaloacetate in the cytosol. 2-Oxosuccinamate amidohydrolase (EC 3.5.1.3), no gene assigned.